Pathway: Metabolic pathways - Ensifer canadensis (part 3 of 9)
KEGG pathway ecaa01100
Organism: Ensifer canadensis (Prokaryotes > Bacteria > Alphaproteobacteria > Ensifer)
Projected from a reference pathway through KEGG orthologs, so not all of it need apply to this organism.

## Histidine degradation, histidine => N-formiminoglutamate => glutamate (module M00045, complete in this genome)
4) N-Formimino-L-glutamate <=> N-Formyl-L-glutamate. N-Formimino-L-glutamate + H2O <=> N-Formyl-L-glutamate + Ammonia (R02286, EC 3.5.3.13). Catalysed by formimidoylglutamate deiminase: hutF (J3R84_14465).
5) N-Formyl-L-glutamate <=> L-Glutamate. N-Formyl-L-glutamate + H2O <=> Formate + L-Glutamate (R00525, EC 3.5.1.68). Catalysed by N-formylglutamate deformylase: hutG (J3R84_25375).

## NAD biosynthesis, aspartate => quinolinate => NAD (module M00115, complete in this genome)
1) L-Aspartate <=> Iminoaspartate. L-Aspartate + Oxygen <=> Iminoaspartate + Hydrogen peroxide (R00481, EC 1.4.3.16). Catalysed by L-aspartate oxidase: J3R84_04055.
2) Iminoaspartate <=> Quinolinate. Quinolinate + 2 H2O + Orthophosphate <=> Iminoaspartate + Glycerone phosphate (R04292, EC 2.5.1.72). Catalysed by quinolinate synthase: nadA (J3R84_04050).
3) Quinolinate <=> Nicotinate D-ribonucleotide. Nicotinate D-ribonucleotide + Diphosphate + CO2 <=> Quinolinate + 5-Phospho-alpha-D-ribose 1-diphosphate (R03348, EC 2.4.2.19). Catalysed by nicotinate-nucleotide pyrophosphorylase (carboxylating): nadC (J3R84_04060).
4) Nicotinate D-ribonucleotide <=> Deamino-NAD+. ATP + Nicotinate D-ribonucleotide <=> Diphosphate + Deamino-NAD+ (R03005, EC 2.7.7.18). Catalysed by nicotinate-nucleotide adenylyltransferase: J3R84_16780.
5) Deamino-NAD+ <=> NAD+. ATP + Deamino-NAD+ + Ammonia <=> AMP + Diphosphate + NAD+ (R00189, EC 6.3.1.5). Catalysed by NAD+ synthase: J3R84_08150, nadE (J3R84_26145), nadE (J3R84_34445).

## Coenzyme A biosynthesis, pantothenate => CoA (module M00120, complete in this genome)
1) Pantothenate <=> D-4'-Phosphopantothenate. ATP + Pantothenate <=> ADP + D-4'-Phosphopantothenate (R03018, EC 2.7.1.33). Catalysed by type I pantothenate kinase: coaA (J3R84_17940).
2) D-4'-Phosphopantothenate <=> (R)-4'-Phosphopantothenoyl-L-cysteine. CTP + D-4'-Phosphopantothenate + L-Cysteine <=> CMP + Diphosphate + (R)-4'-Phosphopantothenoyl-L-cysteine (R04231, EC 6.3.2.5). Catalysed by phosphopantothenoylcysteine decarboxylase / phosphopantothenate---cysteine ligase: coaBC (J3R84_19515).
3) (R)-4'-Phosphopantothenoyl-L-cysteine <=> Pantetheine 4'-phosphate. (R)-4'-Phosphopantothenoyl-L-cysteine <=> Pantetheine 4'-phosphate + CO2 (R03269, EC 4.1.1.36). Catalysed by phosphopantothenoylcysteine decarboxylase / phosphopantothenate---cysteine ligase: coaBC.
4) Pantetheine 4'-phosphate <=> Dephospho-CoA. ATP + Pantetheine 4'-phosphate <=> Diphosphate + Dephospho-CoA (R03035, EC 2.7.7.3). Catalysed by pantetheine-phosphate adenylyltransferase: coaD (J3R84_07320).
5) Dephospho-CoA <=> CoA. ATP + Dephospho-CoA <=> ADP + CoA (R00130, EC 2.7.1.24). Catalysed by dephospho-CoA kinase: coaE (J3R84_17710).

## Galactonate degradation, De Ley-Doudoroff pathway, galactonate => glycerate-3P (module M00552, complete in this genome)
1) D-Galactonate <=> 2-Dehydro-3-deoxy-D-galactonate. D-Galactonate <=> 2-Dehydro-3-deoxy-D-galactonate + H2O (R03033, EC 4.2.1.6). Catalysed by galactonate dehydratase: dgoD (J3R84_22150).
2) 2-Dehydro-3-deoxy-D-galactonate <=> 2-Dehydro-3-deoxy-6-phospho-D-galactonate. ATP + 2-Dehydro-3-deoxy-D-galactonate <=> ADP + 2-Dehydro-3-deoxy-6-phospho-D-galactonate (R03387, EC 2.7.1.58). Catalysed by 2-dehydro-3-deoxygalactonokinase: J3R84_02345.
3) 2-Dehydro-3-deoxy-6-phospho-D-galactonate <=> D-Glyceraldehyde 3-phosphate. 2-Dehydro-3-deoxy-6-phospho-D-galactonate <=> Pyruvate + D-Glyceraldehyde 3-phosphate (R01064, EC 4.1.2.21). Catalysed by 2-dehydro-3-deoxyphosphogalactonate aldolase: J3R84_02340.
4) D-Glyceraldehyde 3-phosphate <=> 3-Phospho-D-glyceroyl phosphate. Reaction R01061 (gap), as in step 2 of module M00002.
5) 3-Phospho-D-glyceroyl phosphate <=> 3-Phospho-D-glycerate. Reaction R01512 (J3R84_14840), as in step 3 of module M00002.

## Molybdenum cofactor biosynthesis, GTP => molybdenum cofactor (module M00880, complete in this genome)
1) GTP <=> (8S)-3',8-Cyclo-7,8-dihydroguanosine 5'-triphosphate. GTP + S-Adenosyl-L-methionine + Reduced acceptor <=> (8S)-3',8-Cyclo-7,8-dihydroguanosine 5'-triphosphate + 5'-Deoxyadenosine + L-Methionine + Acceptor (R09394, EC 4.1.99.22). Catalysed by GTP 3',8-cyclase: moaA (J3R84_08260).
2) (8S)-3',8-Cyclo-7,8-dihydroguanosine 5'-triphosphate <=> Precursor Z. (8S)-3',8-Cyclo-7,8-dihydroguanosine 5'-triphosphate + H2O <=> Precursor Z + Diphosphate (R11372, EC 4.6.1.17). Catalysed by cyclic pyranopterin monophosphate synthase: moaC (J3R84_06885).
3) Precursor Z <=> Molybdopterin. Precursor Z + 2 Thiocarboxy-[sulfur-carrier protein] <=> Molybdopterin + 2 Sulfur-carrier protein (R09395, EC 2.8.1.12). Catalysed by molybdopterin synthase catalytic subunit: J3R84_04420.
4) Molybdopterin <=> Adenylated molybdopterin. ATP + Molybdopterin <=> Diphosphate + Adenylated molybdopterin (R09726, EC 2.7.7.75). Catalysed by molybdopterin adenylyltransferase: moaB (J3R84_02430).
5) Adenylated molybdopterin <=> Molybdoenzyme molybdenum cofactor. Adenylated molybdopterin + Molybdate <=> Molybdoenzyme molybdenum cofactor + AMP + H2O (R09735, EC 2.10.1.1). Catalysed by molybdopterin molybdotransferase: J3R84_06880.

## Adenine ribonucleotide biosynthesis, IMP => ADP,ATP (module M00049, complete in this genome)
1) IMP <=> N6-(1,2-Dicarboxyethyl)-AMP. GTP + IMP + L-Aspartate <=> GDP + Orthophosphate + N6-(1,2-Dicarboxyethyl)-AMP (R01135, EC 6.3.4.4). Catalysed by adenylosuccinate synthase: J3R84_14605.
2) N6-(1,2-Dicarboxyethyl)-AMP <=> AMP. N6-(1,2-Dicarboxyethyl)-AMP <=> Fumarate + AMP (R01083, EC 4.3.2.2). Catalysed by adenylosuccinate lyase: purB.
3) AMP <=> ADP. ATP + AMP <=> 2 ADP (R00127, EC 2.7.4.3). Catalysed by adenylate kinase: J3R84_05550.
4) ADP <=> ATP. ATP + NDP <=> ADP + Nucleoside triphosphate (R00331, EC 2.7.4.6). Catalysed by nucleoside-diphosphate kinase: ndk.

## C1-unit interconversion, prokaryotes (module M00140, complete in this genome)
1) Tetrahydrofolate <=> 5,10-Methylenetetrahydrofolate. Reaction R00945 (J3R84_04640), as in step 4 of module M00975.
2) 5,10-Methylenetetrahydrofolate <=> 5,10-Methenyltetrahydrofolate. 5,10-Methylenetetrahydrofolate + NADP+ <=> 5,10-Methenyltetrahydrofolate + NADPH (R01220, EC 1.5.1.5). Catalysed by methylenetetrahydrofolate dehydrogenase (NADP+) / methenyltetrahydrofolate cyclohydrolase: folD (J3R84_01655).
3) 5,10-Methenyltetrahydrofolate <=> 10-Formyltetrahydrofolate. 5,10-Methenyltetrahydrofolate + H2O <=> 10-Formyltetrahydrofolate + H+ (R01655, EC 3.5.4.9). Catalysed by methylenetetrahydrofolate dehydrogenase (NADP+) / methenyltetrahydrofolate cyclohydrolase: folD.
4) 10-Formyltetrahydrofolate <=> Tetrahydrofolate. Tetrahydrofolate + Formate + ATP <=> ADP + Orthophosphate + 10-Formyltetrahydrofolate (R00943, EC 6.3.4.3). Catalysed by formate--tetrahydrofolate ligase: J3R84_12435.

## Entner-Doudoroff pathway, glucose-6P => glyceraldehyde-3P + pyruvate (module M00008, complete in this genome)
1) beta-D-Glucose 6-phosphate <=> D-Glucono-1,5-lactone 6-phosphate. Reaction R02736 (zwf), as in step 1 of module M00004.
2) D-Glucono-1,5-lactone 6-phosphate <=> 6-Phospho-D-gluconate. Reaction R02035 (pgl), as in step 2 of module M00004.
3) 6-Phospho-D-gluconate <=> 2-Dehydro-3-deoxy-6-phospho-D-gluconate. 6-Phospho-D-gluconate <=> 2-Dehydro-3-deoxy-6-phospho-D-gluconate + H2O (R02036, EC 4.2.1.12). Catalysed by phosphogluconate dehydratase: edd (J3R84_01700).
4) 2-Dehydro-3-deoxy-6-phospho-D-gluconate <=> D-Glyceraldehyde 3-phosphate + Pyruvate (R05605, EC 4.1.2.14). Catalysed by 2-dehydro-3-deoxyphosphogluconate aldolase / (4S)-4-hydroxy-2-oxoglutarate aldolase: J3R84_15525.

## Glycine cleavage system (module M00621, complete in this genome)
1) Glycine + Lipoylprotein <=> [Protein]-S8-aminomethyldihydrolipoyllysine + CO2 (R03425, EC 1.4.4.2). Catalysed by glycine cleavage system P protein (glycine dehydrogenase): gcvP (J3R84_07540).
2) [Protein]-S8-aminomethyldihydrolipoyllysine + Tetrahydrofolate <=> Dihydrolipoylprotein + 5,10-Methylenetetrahydrofolate + Ammonia (R04125, EC 2.1.2.10). Catalysed by glycine cleavage system T protein (aminomethyltransferase): gcvT (J3R84_07530).
3) Dihydrolipoylprotein <=> Lipoylprotein. Dihydrolipoylprotein + NAD+ <=> Lipoylprotein + NADH + H+ (R03815, EC 1.8.1.4). Catalysed by dihydrolipoyl dehydrogenase: lpdA.
4) From the substrate of step 2: Glycine + Tetrahydrofolate <=> Ammonia + 5,10-Methylenetetrahydrofolate. Glycine + Tetrahydrofolate + NAD+ <=> 5,10-Methylenetetrahydrofolate + Ammonia + CO2 + NADH + H+ (R01221, EC 1.4.1.27). Catalysed by glycine cleavage system P protein (glycine dehydrogenase): gcvP; dihydrolipoyl dehydrogenase: lpdA; glycine cleavage system T protein (aminomethyltransferase): gcvT; glycine cleavage system H protein: gcvH (J3R84_07535).

## Leucine biosynthesis, 2-oxoisovalerate => 2-oxoisocaproate (module M00432, complete in this genome)
1) 3-Methyl-2-oxobutanoic acid + Acetyl-CoA <=> alpha-Isopropylmalate. alpha-Isopropylmalate + CoA <=> Acetyl-CoA + 3-Methyl-2-oxobutanoic acid + H2O (R01213, EC 2.3.3.13). Catalysed by 2-isopropylmalate synthase: cimA (J3R84_04150), leuA (J3R84_12370).
2) alpha-Isopropylmalate => (2R,3S)-3-Isopropylmalate. alpha-Isopropylmalate <=> 2-Isopropylmaleate + H2O (R03968, EC 4.2.1.33). Catalysed by 3-isopropylmalate/(R)-2-methylmalate dehydratase large subunit: leuC (J3R84_16995); 3-isopropylmalate/(R)-2-methylmalate dehydratase small subunit: leuD (J3R84_16860). Then: (2R,3S)-3-Isopropylmalate <=> 2-Isopropylmaleate + H2O (R04001, EC 4.2.1.33). Catalysed by 3-isopropylmalate/(R)-2-methylmalate dehydratase large subunit: leuC; 3-isopropylmalate/(R)-2-methylmalate dehydratase small subunit: leuD.
3) (2R,3S)-3-Isopropylmalate <=> 4-Methyl-2-oxopentanoate. (2R,3S)-3-Isopropylmalate + NAD+ <=> (2S)-2-Isopropyl-3-oxosuccinate + NADH + H+ (R04426, EC 1.1.1.85). Catalysed by 3-isopropylmalate dehydrogenase: leuB (J3R84_17520), leuB (J3R84_34065). Then: 4-Methyl-2-oxopentanoate + CO2 <=> (2S)-2-Isopropyl-3-oxosuccinate (R01652). Non-enzymatic.

## Fatty acid biosynthesis, initiation (module M00082, complete in this genome)
1) Acetyl-CoA <=> Malonyl-CoA. ATP + Acetyl-CoA + HCO3- <=> ADP + Orthophosphate + Malonyl-CoA (R00742, EC 6.4.1.2). Catalysed by acetyl-CoA carboxylase, biotin carboxylase subunit: accC (J3R84_05270), J3R84_20160; acetyl-CoA carboxylase carboxyl transferase subunit alpha: J3R84_14335; acetyl-CoA carboxylase carboxyl transferase subunit beta: accD (J3R84_17845); acetyl-CoA carboxylase biotin carboxyl carrier protein: accB (J3R84_05275), J3R84_20165.
2) Malonyl-CoA <=> Malonyl-[acyl-carrier protein]. Malonyl-CoA + Acyl-carrier protein <=> CoA + Malonyl-[acyl-carrier protein] (R01626, EC 2.3.1.39). Catalysed by [acyl-carrier-protein] S-malonyltransferase: fabD (J3R84_04275).
3) From the substrate of step 1: Acetyl-CoA <=> Acetyl-[acyl-carrier protein]. Reaction R01624. No gene is listed for this step.
4) Acetyl-[acyl-carrier protein] + Malonyl-[acyl-carrier protein] <=> Acetoacetyl-[acp]. Reaction R04355 (fabB, fabF, J3R84_08785, J3R84_08790), as in step 1 of module M00083.
Alternative to steps 3-4: Acetyl-CoA + Malonyl-[acyl-carrier protein] <=> Acetoacetyl-[acp]. Acetyl-CoA + Malonyl-[acyl-carrier protein] <=> Acetoacetyl-[acp] + CoA + CO2 (R10707, EC 2.3.1.180). Catalysed by 3-oxoacyl-[acyl-carrier-protein] synthase III: J3R84_04720.

## Lipoic acid biosynthesis, plants and bacteria, octanoyl-ACP => dihydrolipoyl-E2/H (module M00881, complete in this genome)
1) Octanoyl-[acp] <=> [Lipoyl-carrier protein E2]-N6-octanoyl-L-lysine. Octanoyl-[acp] + Lipoyl-carrier protein E2 <=> [Lipoyl-carrier protein E2]-N6-octanoyl-L-lysine + Acyl-carrier protein (R12427, EC 2.3.1.181). Catalysed by lipoyl(octanoyl) transferase: lipB (J3R84_05650).
2) [Lipoyl-carrier protein E2]-N6-octanoyl-L-lysine <=> Enzyme N6-(dihydrolipoyl)lysine. [Lipoyl-carrier protein E2]-N6-octanoyl-L-lysine + [Fe-S] cluster scaffold protein carrying a [4Fe-4S]2+ cluster + 2 S-Adenosyl-L-methionine + 2 Reduced [2Fe-2S] ferredoxin + 8 H+ <=> Enzyme N6-(dihydrolipoyl)lysine + [Fe-S] cluster scaffold protein + 2 Hydrogen sulfide + 4 Fe2+ + 2 L-Methionine + 2 5'-Deoxyadenosine + 2 Oxidized [2Fe-2S] ferredoxin (R12423, EC 2.8.1.8). Catalysed by lipoyl synthase: lipA (J3R84_06010).
3) From the substrate of step 1: Octanoyl-[acp] <=> [Glycine cleavage system H]-N6-octanoyl-L-lysine. Octanoyl-[acp] + Glycine cleavage system H <=> [Glycine cleavage system H]-N6-octanoyl-L-lysine + Acyl-carrier protein (R12428, EC 2.3.1.181). Catalysed by lipoyl(octanoyl) transferase: lipB.
4) [Glycine cleavage system H]-N6-octanoyl-L-lysine <=> Dihydrolipoylprotein. [Glycine cleavage system H]-N6-octanoyl-L-lysine + [Fe-S] cluster scaffold protein carrying a [4Fe-4S]2+ cluster + 2 S-Adenosyl-L-methionine + 2 Reduced [2Fe-2S] ferredoxin + 8 H+ <=> Dihydrolipoylprotein + [Fe-S] cluster scaffold protein + 2 Hydrogen sulfide + 4 Fe2+ + 2 L-Methionine + 2 5'-Deoxyadenosine + 2 Oxidized [2Fe-2S] ferredoxin (R12424, EC 2.8.1.8). Catalysed by lipoyl synthase: lipA.

## Guanine ribonucleotide degradation, GMP => Urate (module M00959, complete in this genome)
1) GMP <=> Guanosine. GMP + H2O <=> Guanosine + Orthophosphate (R01227, EC 3.1.3.5). Catalysed by 5'/3'-nucleotidase: surE; 5'-nucleotidase / UDP-sugar diphosphatase: J3R84_15080.
2) Guanosine <=> Guanine. Guanosine + Orthophosphate <=> Guanine + alpha-D-Ribose 1-phosphate (R02147, EC 2.4.2.1). Catalysed by purine-nucleoside phosphorylase: J3R84_18115; purine-nucleoside/S-methyl-5'-thioadenosine phosphorylase / adenosine deaminase: pgeF.
3) Guanine <=> Xanthine. Guanine + H2O <=> Xanthine + Ammonia (R01676, EC 3.5.4.3). Catalysed by guanine deaminase: guaD (J3R84_12615), J3R84_19535, guaD (J3R84_25865).
4) Xanthine <=> Urate. Reaction R02103 (J3R84_35425, J3R84_29790, J3R84_29785, xdhA, xdhB, J3R84_29780), as in step 7 of module M00958.

## Ectoine degradation, ectoine => aspartate (module M00919, complete in this genome)
1) Ectoine <=> N(alpha)-Acetyl-L-2,4-diaminobutyrate. Ectoine + H2O <=> N(alpha)-Acetyl-L-2,4-diaminobutyrate (R09800, EC 3.5.4.44). Catalysed by ectoine hydrolase: doeA (J3R84_33405).
2) N(alpha)-Acetyl-L-2,4-diaminobutyrate <=> L-2,4-Diaminobutanoate. N(alpha)-Acetyl-L-2,4-diaminobutyrate + H2O <=> L-2,4-Diaminobutanoate + Acetate (R09801, EC 3.5.1.125). Catalysed by N2-acetyl-L-2,4-diaminobutanoate deacetylase: doeB (J3R84_33410).
3) L-2,4-Diaminobutanoate <=> L-Aspartate 4-semialdehyde. L-Glutamate + L-Aspartate 4-semialdehyde <=> 2-Oxoglutarate + L-2,4-Diaminobutanoate (R06977, EC 2.6.1.76). Catalysed by L-2,4-diaminobutyrate transaminase: J3R84_33350.
4) L-Aspartate 4-semialdehyde <=> L-Aspartate. L-Aspartate 4-semialdehyde + NAD+ + H2O <=> L-Aspartate + NADH + H+ (R09805, EC 1.2.1.-). Catalysed by aspartate-semialdehyde dehydrogenase: J3R84_33355.

## Thiamine salvage pathway, HMP/HET => TMP (module M00899, complete in this genome)
1) 5-(2-Hydroxyethyl)-4-methylthiazole <=> 4-Methyl-5-(2-phosphooxyethyl)thiazole. ATP + 5-(2-Hydroxyethyl)-4-methylthiazole <=> ADP + 4-Methyl-5-(2-phosphooxyethyl)thiazole (R04448, EC 2.7.1.50). Catalysed by hydroxyethylthiazole kinase: J3R84_23770.
2) New starting compound: 4-Amino-5-hydroxymethyl-2-methylpyrimidine <=> 4-Amino-2-methyl-5-(phosphooxymethyl)pyrimidine. ATP + 4-Amino-5-hydroxymethyl-2-methylpyrimidine <=> ADP + 4-Amino-2-methyl-5-(phosphooxymethyl)pyrimidine (R03471, EC 2.7.1.49). Catalysed by hydroxymethylpyrimidine/phosphomethylpyrimidine kinase: thiD (J3R84_23780).
3) 4-Amino-2-methyl-5-(phosphooxymethyl)pyrimidine <=> 4-Amino-5-hydroxymethyl-2-methylpyrimidine diphosphate. ATP + 4-Amino-2-methyl-5-(phosphooxymethyl)pyrimidine <=> ADP + 4-Amino-5-hydroxymethyl-2-methylpyrimidine diphosphate (R04509, EC 2.7.4.7). Catalysed by hydroxymethylpyrimidine/phosphomethylpyrimidine kinase: thiD.
4) 4-Amino-5-hydroxymethyl-2-methylpyrimidine diphosphate + 4-Methyl-5-(2-phosphooxyethyl)thiazole <=> Thiamin monophosphate. 4-Amino-5-hydroxymethyl-2-methylpyrimidine diphosphate + 4-Methyl-5-(2-phosphooxyethyl)thiazole <=> Diphosphate + Thiamin monophosphate (R03223, EC 2.5.1.3). Catalysed by thiamine-phosphate pyrophosphorylase: J3R84_14950, thiE (J3R84_23775), J3R84_24060.

## Serine biosynthesis, glycerate-3P => serine (module M00020, complete in this genome)
1) 3-Phospho-D-glycerate <=> 3-Phosphonooxypyruvate. 3-Phospho-D-glycerate + NAD+ <=> 3-Phosphonooxypyruvate + NADH + H+ (R01513, EC 1.1.1.95). Catalysed by D-3-phosphoglycerate dehydrogenase / 2-oxoglutarate reductase: J3R84_11410, serA (J3R84_14620).
2) 3-Phosphonooxypyruvate <=> O-Phospho-L-serine. O-Phospho-L-serine + 2-Oxoglutarate <=> 3-Phosphonooxypyruvate + L-Glutamate (R04173, EC 2.6.1.52). Catalysed by phosphoserine aminotransferase: J3R84_14625.
3) O-Phospho-L-serine <=> L-Serine. O-Phospho-L-serine + H2O <=> L-Serine + Orthophosphate (R00582, EC 3.1.3.3). Catalysed by phosphoserine phosphatase: serB (J3R84_10335).

## Phenylalanine biosynthesis, chorismate => phenylpyruvate => phenylalanine (module M00024, complete in this genome)
1) Chorismate <=> Prephenate (R01715, EC 5.4.99.5). Catalysed by chorismate mutase: J3R84_17035.
2) Prephenate <=> Phenylpyruvate. Prephenate <=> Phenylpyruvate + H2O + CO2 (R01373, EC 4.2.1.51). Catalysed by prephenate dehydratase: J3R84_18595.
3) Phenylpyruvate <=> L-Phenylalanine. L-Phenylalanine + 2-Oxoglutarate <=> Phenylpyruvate + L-Glutamate (R00694, EC 2.6.1.1, 2.6.1.57, 2.6.1.9). Catalysed by aspartate aminotransferase: J3R84_12020, J3R84_17410, J3R84_32795; histidinol-phosphate aminotransferase: J3R84_03840, hisC; aromatic-amino-acid transaminase: tatA.

## Tyrosine biosynthesis, chorismate => arogenate => tyrosine (module M00040, complete in this genome)
1) Chorismate <=> Prephenate. Reaction R01715 (J3R84_17035), as in step 1 of module M00024.
2) Prephenate <=> L-Arogenate. Oxaloacetate + L-Arogenate <=> L-Aspartate + Prephenate (R01731, EC 2.6.1.57). Catalysed by aromatic-amino-acid transaminase: tatA.
3) L-Arogenate <=> L-Tyrosine. L-Arogenate + NAD+ <=> L-Tyrosine + CO2 + NADH + H+ (R00732, EC 1.3.1.43). Catalysed by cyclohexadieny/prephenate dehydrogenase: J3R84_14240.

## Proline biosynthesis, glutamate => proline (module M00015, complete in this genome)
1) L-Glutamate <=> L-Glutamyl 5-phosphate. ATP + L-Glutamate <=> ADP + L-Glutamyl 5-phosphate (R00239, EC 2.7.2.11). Catalysed by glutamate 5-kinase: proB (J3R84_16770).
2) L-Glutamyl 5-phosphate <=> L-Glutamate 5-semialdehyde. L-Glutamate 5-semialdehyde + Orthophosphate + NADP+ <=> L-Glutamyl 5-phosphate + NADPH + H+ (R03313, EC 1.2.1.41). Catalysed by glutamate-5-semialdehyde dehydrogenase: J3R84_16775.
3) L-Glutamate 5-semialdehyde <=> (S)-1-Pyrroline-5-carboxylate. L-Glutamate 5-semialdehyde <=> (S)-1-Pyrroline-5-carboxylate + H2O (R03314). Non-enzymatic.
4) (S)-1-Pyrroline-5-carboxylate <=> L-Proline. L-Proline + NADP+ <=> (S)-1-Pyrroline-5-carboxylate + NADPH + H+ (R01251, EC 1.5.1.2). Catalysed by pyrroline-5-carboxylate reductase: proC (J3R84_12120), proC (J3R84_20180), proC (J3R84_31445).

## Propanoyl-CoA metabolism, propanoyl-CoA => succinyl-CoA (module M00741, complete in this genome)
1) Propanoyl-CoA <=> (S)-Methylmalonyl-CoA. ATP + Propanoyl-CoA + HCO3- <=> ADP + Orthophosphate + (S)-Methylmalonyl-CoA (R01859, EC 6.4.1.3). Catalysed by propionyl-CoA carboxylase alpha subunit: J3R84_23165; propionyl-CoA carboxylase beta subunit: J3R84_23175.
2) (S)-Methylmalonyl-CoA <=> (R)-Methylmalonyl-CoA. (R)-Methylmalonyl-CoA <=> (S)-Methylmalonyl-CoA (R02765, EC 5.1.99.1). Catalysed by methylmalonyl-CoA/ethylmalonyl-CoA epimerase: mce (J3R84_05060).
3) (R)-Methylmalonyl-CoA <=> Succinyl-CoA (R00833, EC 5.4.99.2). Catalysed by methylmalonyl-CoA mutase: scpA (J3R84_23160).

## UDP-Glc biosynthesis, Glc => UDP-Glc (module M00549, complete in this genome)
1) alpha-D-Glucose <=> alpha-D-Glucose 6-phosphate. ATP + alpha-D-Glucose <=> ADP + alpha-D-Glucose 6-phosphate (R01786, EC 2.7.1.2). Catalysed by glucokinase: J3R84_18260; glucokinase: J3R84_22080.
2) alpha-D-Glucose 6-phosphate <=> D-Glucose 1-phosphate. D-Glucose 1-phosphate <=> alpha-D-Glucose 6-phosphate (R00959, EC 5.4.2.2). Catalysed by phosphoglucomutase: J3R84_15310.
3) D-Glucose 1-phosphate <=> UDP-glucose. UTP + D-Glucose 1-phosphate <=> Diphosphate + UDP-glucose (R00289, EC 2.7.7.9). Catalysed by UTP--glucose-1-phosphate uridylyltransferase: galU (J3R84_15105), J3R84_24430, J3R84_33600.

## Betaine biosynthesis, choline => betaine (module M00555, complete in this genome)
1) Choline <=> Betaine aldehyde. Choline + Acceptor <=> Betaine aldehyde + Reduced acceptor (R01025, EC 1.1.99.1). Catalysed by choline dehydrogenase: betA (J3R84_03075), betA (J3R84_35255).
2) Betaine aldehyde <=> Betaine. Betaine aldehyde + NAD+ + H2O <=> Betaine + NADH + 2 H+ (R02565, EC 1.2.1.8). Catalysed by betaine-aldehyde dehydrogenase: betB (J3R84_03080), J3R84_16040. Alternatively: Betaine aldehyde + NADP+ + H2O <=> Betaine + NADPH + 2 H+ (R02566, EC 1.2.1.8). Catalysed by betaine-aldehyde dehydrogenase: betB, J3R84_16040.

## Assimilatory nitrate reduction, nitrate => ammonia (module M00531, complete in this genome)
1) Nitrate <=> Nitrite. Reaction R00798 (J3R84_34455, napA, J3R84_26705), as in step 1 of module M00529.
2) Nitrite <=> Ammonia. Ammonia + 3 NAD+ + 2 H2O <=> Nitrite + 3 NADH + 3 H+ (R00787, EC 1.7.1.4). Catalysed by nitrite reductase [NAD(P)H] small subunit: nirD (J3R84_34460); nitrite reductase [NAD(P)H] large subunit: nirB (J3R84_34465). Alternatively: Ammonia + 3 NADP+ + 2 H2O <=> Nitrite + 3 NADPH + 3 H+ (R00789, EC 1.7.1.4). Catalysed by nitrite reductase [NAD(P)H] small subunit: nirD; nitrite reductase [NAD(P)H] large subunit: nirB.

## Phosphatidylcholine (PC) biosynthesis, PE => PC (module M00091, complete in this genome)
1) Phosphatidylethanolamine <=> Phosphatidyl-N-methylethanolamine. S-Adenosyl-L-methionine + Phosphatidylethanolamine <=> S-Adenosyl-L-homocysteine + Phosphatidyl-N-methylethanolamine (R02056, EC 2.1.1.17). Catalysed by phosphatidylethanolamine/phosphatidyl-N-methylethanolamine N-methyltransferase: J3R84_19340.
2) Phosphatidyl-N-methylethanolamine <=> Phosphatidyl-N-dimethylethanolamine. S-Adenosyl-L-methionine + Phosphatidyl-N-methylethanolamine <=> S-Adenosyl-L-homocysteine + Phosphatidyl-N-dimethylethanolamine (R03424, EC 2.1.1.71). Catalysed by phosphatidylethanolamine/phosphatidyl-N-methylethanolamine N-methyltransferase: J3R84_19340.
3) Phosphatidyl-N-dimethylethanolamine <=> Phosphatidylcholine. S-Adenosyl-L-methionine + Phosphatidyl-N-dimethylethanolamine <=> S-Adenosyl-L-homocysteine + Phosphatidylcholine (R01320, EC 2.1.1.71). Catalysed by phosphatidylethanolamine/phosphatidyl-N-methylethanolamine N-methyltransferase: J3R84_19340.

## Phosphatidylethanolamine (PE) biosynthesis, PA => PS => PE (module M00093, complete in this genome)
1) Phosphatidate <=> CDP-diacylglycerol. CTP + Phosphatidate <=> Diphosphate + CDP-diacylglycerol (R01799, EC 2.7.7.41). Catalysed by phosphatidate cytidylyltransferase: J3R84_05945, J3R84_06275.
2) CDP-diacylglycerol <=> Phosphatidylserine. CDP-diacylglycerol + L-Serine <=> CMP + Phosphatidylserine (R01800, EC 2.7.8.8). Catalysed by CDP-diacylglycerol---serine O-phosphatidyltransferase: pssA (J3R84_04180).
3) Phosphatidylserine <=> Phosphatidylethanolamine. Phosphatidylserine <=> Phosphatidylethanolamine + CO2 (R02055, EC 4.1.1.65). Catalysed by phosphatidylserine decarboxylase: J3R84_04175.

## Arginine biosynthesis, ornithine => arginine (module M00844, complete in this genome)
1) Carbamoyl phosphate + L-Ornithine <=> L-Citrulline. Carbamoyl phosphate + L-Ornithine <=> Orthophosphate + L-Citrulline (R01398, EC 2.1.3.3). Catalysed by ornithine carbamoyltransferase: argF (J3R84_00725).
2) L-Citrulline + L-Aspartate <=> N-(L-Arginino)succinate. ATP + L-Citrulline + L-Aspartate <=> AMP + Diphosphate + N-(L-Arginino)succinate (R01954, EC 6.3.4.5). Catalysed by argininosuccinate synthase: J3R84_17195.
3) N-(L-Arginino)succinate <=> L-Arginine + Fumarate. N-(L-Arginino)succinate <=> Fumarate + L-Arginine (R01086, EC 4.3.2.1). Catalysed by argininosuccinate lyase: argH (J3R84_14175).

## UDP-Xyl/L-Ara biosynthesis, UDP-Glc => UDP-Xyl => UDP-L-Ala (module M00997, complete in this genome)
1) UDP-glucose <=> UDP-glucuronate. UDP-glucose + H2O + 2 NAD+ <=> UDP-glucuronate + 2 NADH + 2 H+ (R00286, EC 1.1.1.22). Catalysed by UDPglucose 6-dehydrogenase: rkpK (J3R84_03975).
2) UDP-glucuronate <=> UDP-D-xylose. UDP-glucuronate <=> UDP-D-xylose + CO2 (R01384, EC 4.1.1.35). Catalysed by UDP-glucuronate decarboxylase: J3R84_15875.
3) UDP-D-xylose <=> UDP-L-arabinose. UDP-L-arabinose <=> UDP-D-xylose (R01473, EC 5.1.3.5). Catalysed by UDP-arabinose 4-epimerase: galE (J3R84_15870).

## GDP-Man biosynthesis, Fru-6P => GDP-Man (module M01000, complete in this genome)
1) D-Fructose 6-phosphate <=> D-Mannose 6-phosphate. D-Mannose 6-phosphate <=> D-Fructose 6-phosphate (R00772, EC 5.3.1.8). Catalysed by mannose-6-phosphate isomerase: J3R84_16115.
2) D-Mannose 6-phosphate <=> D-Mannose 1-phosphate (R01818, EC 5.4.2.8). Catalysed by phosphomannomutase: J3R84_18830.
3) D-Mannose 1-phosphate <=> GDP-mannose. GTP + D-Mannose 1-phosphate <=> Diphosphate + GDP-mannose (R00885, EC 2.7.7.13). Catalysed by mannose-1-phosphate guanylyltransferase: J3R84_16445, J3R84_23700.

## Polyamine biosynthesis, arginine => ornithine => putrescine (module M00134, complete in this genome)
1) L-Arginine <=> L-Ornithine. L-Arginine + H2O <=> L-Ornithine + Urea (R00551, EC 3.5.3.1). Catalysed by arginase: rocF (J3R84_16265).
2) L-Ornithine <=> Putrescine. L-Ornithine <=> Putrescine + CO2 (R00670, EC 4.1.1.17). Catalysed by ornithine decarboxylase: odc2 (J3R84_15485).

## Glutathione biosynthesis, glutamate => glutathione (module M00118, complete in this genome)
1) L-Glutamate <=> gamma-L-Glutamyl-L-cysteine. ATP + L-Glutamate + L-Cysteine <=> ADP + Orthophosphate + gamma-L-Glutamyl-L-cysteine (R00894, EC 6.3.2.2). Catalysed by glutamate---cysteine ligase: J3R84_02070.
2) gamma-L-Glutamyl-L-cysteine <=> Glutathione. ATP + gamma-L-Glutamyl-L-cysteine + Glycine <=> ADP + Orthophosphate + Glutathione (R00497, EC 6.3.2.3). Catalysed by glutathione synthase: gshB (J3R84_19385), J3R84_19780.

## Phosphate acetyltransferase-acetate kinase pathway, acetyl-CoA => acetate (module M00579, complete in this genome)
1) Acetyl-CoA <=> Acetyl phosphate. Acetyl-CoA + Orthophosphate <=> CoA + Acetyl phosphate (R00230, EC 2.3.1.8). Catalysed by phosphate acetyltransferase: pta (J3R84_21015), J3R84_35805.
2) Acetyl phosphate <=> Acetate. ATP + Acetate <=> ADP + Acetyl phosphate (R00315, EC 2.7.2.1). Catalysed by acetate kinase: J3R84_35800.

## CAM (Crassulacean acid metabolism), light (module M00169, complete in this genome)
1) (S)-Malate <=> Pyruvate + CO2. (S)-Malate + NADP+ <=> Pyruvate + CO2 + NADPH + H+ (R00216, EC 1.1.1.40). Catalysed by malate dehydrogenase (oxaloacetate-decarboxylating)(NADP+): J3R84_00175, J3R84_08075.
2) Pyruvate <=> Phosphoenolpyruvate. ATP + Pyruvate + Orthophosphate <=> AMP + Phosphoenolpyruvate + Diphosphate (R00206, EC 2.7.9.1). Catalysed by pyruvate, orthophosphate dikinase: ppdK (J3R84_02950).

## Proline degradation, proline => glutamate (module M00970, complete in this genome)
1) L-Proline <=> (S)-1-Pyrroline-5-carboxylate. L-Proline + Quinone <=> (S)-1-Pyrroline-5-carboxylate + Hydroquinone (R01253, EC 1.5.5.2). Catalysed by RHH-type transcriptional regulator, proline utilization regulon repressor / proline dehydrogenase / delta 1-pyrroline-5-carboxylate dehydrogenase: putA (J3R84_00495).
2) (S)-1-Pyrroline-5-carboxylate <=> L-Glutamate 5-semialdehyde. L-Glutamate 5-semialdehyde <=> (S)-1-Pyrroline-5-carboxylate + H2O (R03314). Non-enzymatic.
3) L-Glutamate 5-semialdehyde <=> L-Glutamate. L-Glutamate 5-semialdehyde + NADP+ + H2O <=> L-Glutamate + NADPH + H+ (R13148, EC 1.2.1.88). Catalysed by RHH-type transcriptional regulator, proline utilization regulon repressor / proline dehydrogenase / delta 1-pyrroline-5-carboxylate dehydrogenase: putA.

## GDP-L-Fuc biosynthesis, GDP-Man => GDP-L-Fuc (module M01016, complete in this genome)
1) GDP-mannose <=> GDP-4-dehydro-6-deoxy-D-mannose. GDP-mannose <=> GDP-4-dehydro-6-deoxy-D-mannose + H2O (R00888, EC 4.2.1.47). Catalysed by GDPmannose 4,6-dehydratase: gmd (J3R84_23675).
2) GDP-4-dehydro-6-deoxy-D-mannose <=> GDP-L-fucose. GDP-L-fucose + NADP+ <=> GDP-4-dehydro-6-deoxy-D-mannose + NADPH + H+ (R05692, EC 1.1.1.271). Catalysed by GDP-L-fucose synthase: J3R84_23670.

## UDP-Galf biosynthesis, UDP-Glc => UDP-Galf (module M01004, complete in this genome)
1) UDP-glucose <=> UDP-alpha-D-galactose (R00291, EC 5.1.3.2). Catalysed by UDP-glucose 4-epimerase: galE (J3R84_00940), galE (J3R84_24510).
2) UDP-alpha-D-galactose <=> UDP-alpha-D-galactofuranose (R00505, EC 5.4.99.9). Catalysed by UDP-galactopyranose mutase: glf (J3R84_32655).

## beta-Oxidation (module M00087, partly present)
1) Palmitoyl-CoA <=> trans-Hexadec-2-enoyl-CoA. Palmitoyl-CoA + FAD <=> trans-Hexadec-2-enoyl-CoA + FADH2 (R01279, EC 1.3.8.7). Catalysed by acyl-CoA dehydrogenase: J3R84_11540, J3R84_22855.
2) trans-Hexadec-2-enoyl-CoA <=> (S)-3-Hydroxyhexadecanoyl-CoA. (S)-3-Hydroxyhexadecanoyl-CoA <=> trans-Hexadec-2-enoyl-CoA + H2O (R04738, EC 4.2.1.17). Catalysed by enoyl-CoA hydratase: J3R84_19575; 3-hydroxyacyl-CoA dehydrogenase / enoyl-CoA hydratase / 3-hydroxybutyryl-CoA epimerase: J3R84_00815.
3) (S)-3-Hydroxyhexadecanoyl-CoA <=> 3-Oxopalmitoyl-CoA. (S)-3-Hydroxyhexadecanoyl-CoA + NAD+ <=> 3-Oxopalmitoyl-CoA + NADH + H+ (R04737, EC 1.1.1.35). Catalysed by 3-hydroxyacyl-CoA dehydrogenase / enoyl-CoA hydratase / 3-hydroxybutyryl-CoA epimerase: J3R84_00815; 3-hydroxyacyl-CoA dehydrogenase: J3R84_22845.
4) 3-Oxopalmitoyl-CoA <=> Tetradecanoyl-CoA + Acetyl-CoA. Reaction R03991. No gene is listed for this step.
5) Tetradecanoyl-CoA <=> trans-Tetradec-2-enoyl-CoA. Tetradecanoyl-CoA + FAD <=> trans-Tetradec-2-enoyl-CoA + FADH2 (R03990, EC 1.3.8.7). Catalysed by acyl-CoA dehydrogenase: J3R84_11540, J3R84_22855.
6) trans-Tetradec-2-enoyl-CoA <=> (S)-3-Hydroxytetradecanoyl-CoA. (S)-3-Hydroxytetradecanoyl-CoA <=> trans-Tetradec-2-enoyl-CoA + H2O (R04740, EC 4.2.1.17). Catalysed by enoyl-CoA hydratase: J3R84_19575; 3-hydroxyacyl-CoA dehydrogenase / enoyl-CoA hydratase / 3-hydroxybutyryl-CoA epimerase: J3R84_00815.
7) (S)-3-Hydroxytetradecanoyl-CoA <=> 3-Oxotetradecanoyl-CoA. (S)-3-Hydroxytetradecanoyl-CoA + NAD+ <=> 3-Oxotetradecanoyl-CoA + NADH (R04739, EC 1.1.1.35). Catalysed by 3-hydroxyacyl-CoA dehydrogenase / enoyl-CoA hydratase / 3-hydroxybutyryl-CoA epimerase: J3R84_00815; 3-hydroxyacyl-CoA dehydrogenase: J3R84_22845.
8) 3-Oxotetradecanoyl-CoA <=> Lauroyl-CoA + Acetyl-CoA. Reaction R03858. No gene is listed for this step.
9) Lauroyl-CoA <=> 2-trans-Dodecenoyl-CoA. Lauroyl-CoA + FAD <=> 2-trans-Dodecenoyl-CoA + FADH2 (R03857, EC 1.3.8.7). Catalysed by acyl-CoA dehydrogenase: J3R84_11540, J3R84_22855.
10) 2-trans-Dodecenoyl-CoA <=> (S)-3-Hydroxydodecanoyl-CoA. (S)-3-Hydroxydodecanoyl-CoA <=> 2-trans-Dodecenoyl-CoA + H2O (R04170, EC 4.2.1.17). Catalysed by enoyl-CoA hydratase: J3R84_19575; 3-hydroxyacyl-CoA dehydrogenase / enoyl-CoA hydratase / 3-hydroxybutyryl-CoA epimerase: J3R84_00815.
11) (S)-3-Hydroxydodecanoyl-CoA <=> 3-Oxododecanoyl-CoA. (S)-3-Hydroxydodecanoyl-CoA + NAD+ <=> 3-Oxododecanoyl-CoA + NADH + H+ (R04741, EC 1.1.1.35). Catalysed by 3-hydroxyacyl-CoA dehydrogenase / enoyl-CoA hydratase / 3-hydroxybutyryl-CoA epimerase: J3R84_00815; 3-hydroxyacyl-CoA dehydrogenase: J3R84_22845.
12) 3-Oxododecanoyl-CoA <=> Decanoyl-CoA + Acetyl-CoA. Reaction R04742. No gene is listed for this step.
13) Decanoyl-CoA <=> trans-Dec-2-enoyl-CoA. Decanoyl-CoA + FAD <=> trans-Dec-2-enoyl-CoA + FADH2 (R04754, EC 1.3.8.7). Catalysed by acyl-CoA dehydrogenase: J3R84_11540, J3R84_22855.
14) trans-Dec-2-enoyl-CoA <=> (S)-Hydroxydecanoyl-CoA. (S)-Hydroxydecanoyl-CoA <=> trans-Dec-2-enoyl-CoA + H2O (R04744, EC 4.2.1.17). Catalysed by enoyl-CoA hydratase: J3R84_19575; 3-hydroxyacyl-CoA dehydrogenase / enoyl-CoA hydratase / 3-hydroxybutyryl-CoA epimerase: J3R84_00815.
15) (S)-Hydroxydecanoyl-CoA <=> 3-Oxodecanoyl-CoA. (S)-Hydroxydecanoyl-CoA + NAD+ <=> 3-Oxodecanoyl-CoA + NADH + H+ (R04743, EC 1.1.1.35). Catalysed by 3-hydroxyacyl-CoA dehydrogenase: J3R84_22845.
16) 3-Oxodecanoyl-CoA <=> Octanoyl-CoA + Acetyl-CoA. Reaction R03778. No gene is listed for this step.
17) Octanoyl-CoA <=> trans-Oct-2-enoyl-CoA. Octanoyl-CoA + FAD <=> trans-Oct-2-enoyl-CoA + FADH2 (R03777, EC 1.3.8.7). Catalysed by acyl-CoA dehydrogenase: J3R84_11540, J3R84_22855.
18) trans-Oct-2-enoyl-CoA <=> (S)-3-Hydroxyoctanoyl-CoA. (S)-3-Hydroxyoctanoyl-CoA <=> trans-Oct-2-enoyl-CoA + H2O (R04746, EC 4.2.1.17). Catalysed by enoyl-CoA hydratase: J3R84_19575; 3-hydroxyacyl-CoA dehydrogenase / enoyl-CoA hydratase / 3-hydroxybutyryl-CoA epimerase: J3R84_00815.
19) (S)-3-Hydroxyoctanoyl-CoA <=> 3-Oxooctanoyl-CoA. (S)-3-Hydroxyoctanoyl-CoA + NAD+ <=> 3-Oxooctanoyl-CoA + NADH + H+ (R04745, EC 1.1.1.35). Catalysed by 3-hydroxyacyl-CoA dehydrogenase / enoyl-CoA hydratase / 3-hydroxybutyryl-CoA epimerase: J3R84_00815; 3-hydroxyacyl-CoA dehydrogenase: J3R84_22845.
20) 3-Oxooctanoyl-CoA <=> Hexanoyl-CoA + Acetyl-CoA. Reaction R04747. No gene is listed for this step.
21) Hexanoyl-CoA <=> trans-Hex-2-enoyl-CoA. Hexanoyl-CoA + FAD <=> trans-Hex-2-enoyl-CoA + FADH2 (R04751, EC 1.3.8.7). Catalysed by acyl-CoA dehydrogenase: J3R84_11540, J3R84_22855.
22) trans-Hex-2-enoyl-CoA <=> (S)-Hydroxyhexanoyl-CoA. (S)-Hydroxyhexanoyl-CoA <=> trans-Hex-2-enoyl-CoA + H2O (R04749, EC 4.2.1.17). Catalysed by enoyl-CoA hydratase: J3R84_19575; 3-hydroxyacyl-CoA dehydrogenase / enoyl-CoA hydratase / 3-hydroxybutyryl-CoA epimerase: J3R84_00815.
